Shewanella_sp_S7_bc7_testmultiplegenomes (TheMEMOLab/SalmonMicrobialGenomeAtlas_SMGA): Butanoate metabolism
Organism: Shewanella sp. S7
3 reactions and 8 genes.
The model file names no subsystems; reactions are grouped by the subsystem or pathway that their identifiers have in BiGG, VMH, KEGG or MetaCyc, so a group may be only a fragment of its pathway.

- NAD+ + D-Malate → CO2 + Pyruvate + NADH in the cytosol. Malate NAD plus oxidoreductase decarboxylating (EC 1.1.1.83), encoded by Shewanella_sp._S7_bc7__testmultiplegenomes.RAST.CDS.1599.
- ATP + CoA + Acetoacetate → H+ + Diphosphate + AMP + Acetoacetyl-CoA in the cytosol. Acetoacetate CoA ligase AMP forming (EC 6.2.1.16), encoded by Shewanella_sp._S7_bc7__testmultiplegenomes.RAST.CDS.979 and (Shewanella_sp._S7_bc7__testmultiplegenomes.RAST.CDS.3668 or Shewanella_sp._S7_bc7__testmultiplegenomes.RAST.CDS.2666 or Shewanella_sp._S7_bc7__testmultiplegenomes.RAST.CDS.2973 or Shewanella_sp._S7_bc7__testmultiplegenomes.RAST.CDS.4511 or Shewanella_sp._S7_bc7__testmultiplegenomes.RAST.CDS.771).
- H+ + NADH + Butanal → NAD+ + Butanol in the cytosol. R03544 (EC 1.1.1.-), encoded by Shewanella_sp._S7_bc7__testmultiplegenomes.RAST.CDS.2874.